Pentose phosphate pathway in Pluralibacter gergoviae
Subsystem of 61647.65 (emmamglass/ProbioticsAndWomensHealth), a genome-scale metabolic model of Pluralibacter gergoviae. It holds 27 reactions and 59 genes.
The model file names no subsystems; reactions are grouped by the subsystem or pathway that their identifiers have in BiGG, VMH, KEGG or MetaCyc, so a group may be only a fragment of its pathway.
Identifiers like sera:Ser39006_000710 are KEGG genes, often of other species, which seem to stand in for this genome's matching genes.

1. Ribokinase, EC 2.7.1.15
   ATP + D-Ribose <=> ADP + H+ + ribose-5-phosphate  (cytosol)
   Genes: sera:Ser39006_000710 or mbj:KQ51_01759 or pam:PANA_0543 or ddc:Dd586_3831 or pge:LG71_04365 or esc:Entcl_0031

2. 5-phosphoribose isomerase, EC 5.3.1.6
   ribose-5-phosphate <=> D-Ribulose5-phosphate  (cytosol)
   Genes: pge:LG71_08735 or pcay:FRD00_24375 or sde:Sde_0612

3. Erythrose-4-Phosphate Epimerase, EC 5.1.3.1
   D-Ribulose5-phosphate <=> D-Xylulose5-phosphate  (cytosol)
   Genes: pge:LG71_02865

4. Transketolase, EC 2.2.1.1
   D-Xylulose5-phosphate + alpha-D-Ribose 5-phosphate <=> Glyceraldehyde3-phosphate + Sedoheptulose7-phosphate  (cytosol)
   Genes: pge:LG71_11245 or pge:LG71_08695 or pge:LG71_11805 or apv:Apar_0129 or pge:LG71_11810

5. D-Fructose 6-phosphate:D-glyceraldehyde-3-phosphate glycolaldehyde transferase, EC 2.2.1.1
   D-Xylulose5-phosphate + D-Erythrose4-phosphate <=> 6-O-phosphonato-beta-D-fructofuranose + Glyceraldehyde3-phosphate  (cytosol)
   Genes: pge:LG71_11245 or pge:LG71_08695 or pge:LG71_11805 or apv:Apar_0129 or pge:LG71_11810

6. 2-Deoxy-D-Ribose-5-Phosphate Acetaldehyde-Lyase (D-Glyceraldehyde-3-Phosphate-Forming), EC 4.1.2.4
   deoxyribose-5-phosphate <=> Acetaldehyde + Glyceraldehyde3-phosphate  (cytosol)
   Genes: tid:Thein_0176 or pge:LG71_25085

7. 2-Dehydro-3-Deoxy-D-Gluconate-6-Phosphate D-Glyceraldehyde-3-Phosphate-Lyase, EC 4.1.2.-, 4.1.2.14
   2-Keto-3-deoxy-6-phosphogluconate <=> Pyruvate + Glyceraldehyde3-phosphate  (cytosol)
   Genes: str:Sterm_0677 or pge:LG71_14520

8. Transaldolase, EC 2.2.1.2
   Glyceraldehyde3-phosphate + Sedoheptulose7-phosphate <=> D-fructose-6-phosphate + D-Erythrose4-phosphate  (cytosol)
   Genes: pge:LG71_11250 or pge:LG71_24960 or mhd:Marky_1231 or cbut:ATN24_14385

9. D-Arabino-Hex-3-Ulose-6-Phosphate Isomerase, EC 5.3.1.27
   D-arabino-6-Phospho-hex-3-ulose <=> 6-O-phosphonato-beta-D-fructofuranose  (cytosol)
   Genes: pge:LG71_08970

10. Phosphogluconate Dehydrogenase (Decarboxylating), EC 1.1.1.351, 1.1.1.44
   6-Phospho-D-gluconate + NADP <=> NADPH + CO2 + D-Ribulose5-phosphate  (cytosol)
   Genes: pge:LG71_13005 or mkr:MKOR_00050 or snu:SPNA45_01674

11. D-Arabino-Hex-3-Ulose-6-Phosphate Formaldehyde-Lyase (D-Ribulose-5-Phosphate-Forming), EC 4.1.2.43
   Formaldehyde + D-Ribulose5-phosphate <=> D-arabino-6-Phospho-hex-3-ulose  (cytosol)
   Genes: pge:LG71_08965

12. 5-phosphoribose pyrophosphorylase, EC 2.7.6.1
   ATP + ribose-5-phosphate <=> AMP + H+ + PRPP  (cytosol)
   Genes: sgoe:A8O29_009840 or pge:LG71_02765

13. beta-D-Glucose:NADP+ 1-oxoreductase, EC 1.1.1.119, 1.1.1.47
   beta-D-Glucose + NADP <=> Gluconolactone + NADPH + H+  (cytosol)
   Genes: ttr:Tter_2119 or bam:Bamb_6448

14. beta-D-Glucose:NAD+ 1-oxoreductase, EC 1.1.1.118, 1.1.1.47
   NAD + beta-D-Glucose <=> NADH + H+ + Gluconolactone  (cytosol)
   Genes: ttr:Tter_2119 or bam:Bamb_6448

15. D-Glucono-1,5-lactone lactonohydrolase, EC 3.1.1.17
   H2O + Gluconolactone <=> GLCN + H+  (cytosol)
   Genes: gim:F1728_26430

16. D-Gluconate:(acceptor) 2-oxidoreductase, EC 1.1.99.3
   GLCN + FAD <=> 2-Dehydro-D-gluconate + FADH2  (cytosol)
   Genes: ebt:EBL_c30440 or pge:LG71_19375 or izh:FEM41_00030 or pge:LG71_14860

17. D-Gluconate:Nadp+ 2-Oxidoreductase, EC 1.1.1.215
   NADP + GLCN <=> 2-Dehydro-D-gluconate + NADPH + H+  (cytosol)
   Genes: pge:LG71_02015

18. Gluconokinase, EC 2.7.1.12
   ATP + GLCN <=> ADP + H+ + 6-Phospho-D-gluconate  (cytosol)
   Genes: pge:LG71_01605 or kor:AWR26_21255

19. 6-Phosphogluconolactonase, EC 3.1.1.31
   6-phospho-D-glucono-1-5-lactone + H2O <=> H+ + 6-Phospho-D-gluconate  (cytosol)
   Genes: scc:Spico_0154 or pge:LG71_00170 or pge:LG71_21040

20. 6-Phospho-D-gluconate hydro-lyase(2-dehydro-3-deoxy-6-phospho-D-gluconate-forming), EC 4.2.1.12
   6-Phospho-D-gluconate => H2O + 2-Dehydro-3-deoxy-D-galactonate 6-phosphate  (cytosol)
   Genes: pge:LG71_14515

21. ATP:2-dehydro-3-deoxy-D-gluconate 6-phosphotransferase, EC 2.7.1.45
   ATP + 2-keto-3-deoxygluconate <=> ADP + H+ + 2-Dehydro-3-deoxy-D-galactonate 6-phosphate  (cytosol)
   Genes: pge:LG71_02315 or pge:LG71_02005 or pse:NH8B_4087

22. D-glucose:ubiquinone oxidoreductase, EC 1.1.5.2
   Q + ALPHA-D-GLUCOSE <=> Gluconolactone + QH2  (cytosol)
   Genes: cko:CKO_00439 or hma:pNG7073 or pge:LG71_01960 or pge:LG71_24405 or rbi:RB2501_12572

23. Phosphoglucomutase, EC 5.4.2.2, 5.4.2.7
   Ribose 1-phosphate <=> alpha-D-Ribose 5-phosphate  (cytosol)
   Genes: pge:LG71_25075 or pge:LG71_25320 or stur:STURON_00823 or pge:LG71_21505 or pge:LG71_12785

24. 2-Deoxy-D-ribose 1-phosphate 1,5-phosphomutase, EC 5.4.2.7
   deoxyribose-1-phosphate <=> deoxyribose-5-phosphate  (cytosol)
   Genes: pge:LG71_25075 or pge:LG71_25320 or pge:LG71_12785

25. Deoxyribokinase, EC 2.7.1.15
   deoxyribose-5-phosphate + ADP + H+ <=> Thyminose + ATP  (cytosol)
   Genes: sera:Ser39006_000710 or mbj:KQ51_01759 or pam:PANA_0543 or ddc:Dd586_3831 or pge:LG71_04365 or esc:Entcl_0031

26. 6-phosphoglucose dehydrogenase, EC 1.1.1.49
   NADP + beta-D-Glucose 6-phosphate <=> NADPH + H+ + 6-phospho-D-glucono-1-5-lactone  (cytosol)
   Genes: pge:LG71_14510

27. ATP:(R)-glycerate 2-phosphotransferase, EC 2.7.1.-, 2.7.1.165, 2.7.1.31
   ATP + Glycerate <=> ADP + H+ + 2-Phospho-D-glycerate  (cytosol)
   Genes: pge:LG71_11155

Genes: sera:Ser39006_000710, mbj:KQ51_01759, pam:PANA_0543, ddc:Dd586_3831, pge:LG71_04365, esc:Entcl_0031, pge:LG71_11245, pge:LG71_08695, pge:LG71_11805, apv:Apar_0129, pge:LG71_11810, ttr:Tter_2119, bam:Bamb_6448, ebt:EBL_c30440, pge:LG71_19375, izh:FEM41_00030, pge:LG71_14860, tid:Thein_0176, pge:LG71_25085, pge:LG71_08735, pcay:FRD00_24375, sde:Sde_0612, str:Sterm_0677, pge:LG71_14520, gim:F1728_26430, sgoe:A8O29_009840, pge:LG71_02765, pge:LG71_11250, pge:LG71_24960, mhd:Marky_1231, cbut:ATN24_14385, pge:LG71_02865, pge:LG71_02315, pge:LG71_02005, pse:NH8B_4087, pge:LG71_25075, pge:LG71_25320, stur:STURON_00823, pge:LG71_21505, pge:LG71_12785, pge:LG71_13005, mkr:MKOR_00050, snu:SPNA45_01674, pge:LG71_01605, kor:AWR26_21255, cko:CKO_00439, hma:pNG7073, pge:LG71_01960, pge:LG71_24405, rbi:RB2501_12572, scc:Spico_0154, pge:LG71_00170, pge:LG71_21040, pge:LG71_08965, pge:LG71_14510, pge:LG71_11155, pge:LG71_08970, pge:LG71_02015, pge:LG71_14515